One subsystem of blankName (saracardoso/Metabolic_Models), a genome-scale metabolic model of Homo sapiens: 20 reactions and 15 genes.

reaction | equation | compartment | EC | gene rule | PMID
MAR02190 | H+ + malonyl-CoA + palmitoyl-CoA -> 3-oxooctadecanoyl-CoA + CO2 + CoA | cytosol | 2.3.1.199 | ELOVL5 or ELOVL1 or ELOVL4 or ELOVL3 or ELOVL7 or ELOVL6 or ELOVL2 | 16564093, 19505953, 17583696, 12032166, 11567032
MAR02191 | 3-oxooctadecanoyl-CoA + H+ + NADPH -> 3-hydroxyoctadecanoyl-CoA + NADP+ | cytosol | 1.1.1.330 | HSD17B12 | 10479480, 12482854
MAR02193 | 3-hydroxyoctadecanoyl-CoA -> (2E)-octadecenoyl-CoA + H2O | cytosol | 4.2.1.134 | HACD3 or HIGD2A or HACD1 or HACD4 or HACD2 | 16564093, 4379659
MAR02194 | (2E)-octadecenoyl-CoA + H+ + NADPH -> NADP+ + stearoyl-CoA | cytosol | 1.3.1.93 | TECR or TECRL | 12482854, 10479480
MAR02201 | H+ + malonyl-CoA + stearoyl-CoA -> 3-oxoeicosanoyl-CoA + CO2 + CoA | cytosol | 2.3.1.199 | ELOVL5 or ELOVL1 or ELOVL4 or ELOVL3 or ELOVL7 or ELOVL6 or ELOVL2 | 10479480
MAR02202 | 3-oxoeicosanoyl-CoA + H+ + NADPH -> 3-hydroxyeicosanoyl-CoA + NADP+ | cytosol | 1.1.1.330 | HSD17B12 | 10479480
MAR02203 | 3-hydroxyeicosanoyl-CoA -> (2E)-eicosenoyl-CoA + H2O | cytosol | 4.2.1.134 | HACD3 or HIGD2A or HACD1 or HACD4 or HACD2 | 10479480
MAR02204 | (2E)-eicosenoyl-CoA + H+ + NADPH -> eicosanoyl-CoA + NADP+ | cytosol | 1.3.1.93 | TECR or TECRL | 10479480
MAR02205 | eicosanoyl-CoA + H+ + malonyl-CoA -> 3-oxodocosanoyl-CoA + CO2 + CoA | cytosol | 2.3.1.199 | ELOVL5 or ELOVL1 or ELOVL4 or ELOVL3 or ELOVL7 or ELOVL6 or ELOVL2 | 10479480, 19826053
MAR02208 | 3-oxodocosanoyl-CoA + H+ + NADPH -> 3-hydroxydocosanoyl-CoA + NADP+ | cytosol | 1.1.1.330 | HSD17B12 | 10479480
MAR02209 | 3-hydroxydocosanoyl-CoA -> (2E)-docosenoyl-CoA + H2O | cytosol | 4.2.1.134 | HACD3 or HIGD2A or HACD1 or HACD4 or HACD2 | 10479480
MAR02210 | (2E)-docosenoyl-CoA + H+ + NADPH -> docosanoyl-CoA + NADP+ | cytosol | 1.3.1.93 | TECR or TECRL | 10479480
MAR02211 | docosanoyl-CoA + H+ + malonyl-CoA -> 3-oxotetracosanoyl-CoA + CO2 + CoA | cytosol | 2.3.1.199 | ELOVL5 or ELOVL1 or ELOVL4 or ELOVL3 or ELOVL7 or ELOVL6 or ELOVL2 | 10479480
MAR02212 | 3-oxotetracosanoyl-CoA + H+ + NADPH -> 3-hydroxytetracosanoyl-CoA + NADP+ | cytosol | 1.1.1.330 | HSD17B12 | 10479480
MAR02213 | 3-hydroxytetracosanoyl-CoA -> (2E)-tetracosenoyl-CoA + H2O | cytosol | 4.2.1.134 | HACD3 or HIGD2A or HACD1 or HACD4 or HACD2 | 10479480
MAR02214 | (2E)-tetracosenoyl-CoA + H+ + NADPH -> NADP+ + tetracosanoyl-CoA | cytosol | 1.3.1.93 | TECR or TECRL | 10479480
MAR02215 | H+ + malonyl-CoA + tetracosanoyl-CoA -> 3-oxohexacosanoyl-CoA + CO2 + CoA | cytosol | 2.3.1.199 | ELOVL5 or ELOVL1 or ELOVL4 or ELOVL3 or ELOVL7 or ELOVL6 or ELOVL2 | 18728184, 16036915
MAR02217 | 3-oxohexacosanoyl-CoA + H+ + NADPH -> 3-hydroxyhexacosanoyl-CoA + NADP+ | cytosol | 1.1.1.330 | HSD17B12 | -
MAR02218 | 3-hydroxyhexacosanoyl-CoA -> (2E)-hexacosenoyl-CoA + H2O | cytosol | 4.2.1.134 | HACD3 or HIGD2A or HACD1 or HACD4 or HACD2 | -
MAR02219 | (2E)-hexacosenoyl-CoA + H+ + NADPH -> hexacosanoyl-CoA + NADP+ | cytosol | 1.3.1.93 | TECR or TECRL | -

Subsystem: Fatty acid elongation (even-chain)